Nicotinate and nicotinamide metabolism in an organism or community that the file does not name
Subsystem of Model Exported from COBRA Toolbox (jensenlab/BacterAI), a genome-scale metabolic model of an organism or community that the file does not name. It holds 6 reactions and 7 genes.
The model file names no subsystems; reactions are grouped by the subsystem or pathway that their identifiers have in BiGG, VMH, KEGG or MetaCyc, so a group may be only a fragment of its pathway.

1. ATP:NAD+ 2'-phosphotransferase, EC 2.7.1.23
   ATP + NAD -> NADP + ADP + H+  (cytosol)
   Genes: SMU_1045c

2. Nicotinamide amidohydrolase, EC 3.5.1.19
   H2O + Nicotinamide -> Ammonium + Niacin  (cytosol)
   Genes: SMU_1823

3. Nicotinate D-ribonucleotide:pyrophosphate phosphoribosyltransferase, EC 6.3.4.21
   H2O + ATP + PRPP + Niacin -> ADP + Phosphate + PPi + H+ + Nicotinate ribonucleotide  (cytosol)
   Genes: SMU_464

4. ATP:nicotinamide-nucleotide adenylyltransferase, EC 2.7.7.18
   ATP + Nicotinate ribonucleotide -> PPi + Deamido-NAD  (cytosol)
   Genes: SMU_1799

5. Deamino-NAD+:ammonia ligase (AMP-forming), EC 6.3.1.5
   ATP + Ammonium + Deamido-NAD -> NAD + PPi + AMP + 2 H+  (cytosol)
   Genes: SMU_465

6. NADP phosphatase, EC 3.1.3.-
   H2O + NADP -> NAD + Phosphate  (cytosol)
   Genes: SMU_646 or SMU_1747c

Genes: SMU_465, SMU_1045c, SMU_1823, SMU_464, SMU_1799, SMU_646, SMU_1747c